One subsystem of 28137.14 (emmamglass/Bacterial_Pathogens_GENRE_Database), a genome-scale metabolic model of Prevotella veroralis: 7 reactions and 8 genes.
The model file names no subsystems; reactions are grouped by the subsystem or pathway that their identifiers have in BiGG, VMH, KEGG or MetaCyc, so a group may be only a fragment of its pathway.
The model names genes by KEGG entries, such as mdv:C5Q96_00430. These are probably homologs, not this organism's own genes.

1. Phenylalanine Transaminase, EC 2.6.1.1, 2.6.1.5, 2.6.1.57
   Phenylpyruvate + L-Glutamate <-> L-Phenylalanine + 2-Oxoglutarate  (cytosol)
   Genes: mdv:C5Q96_00430 or pfus:ADJ77_04310 or pmz:HMPREF0659_A6793

2. 2-phenylacetamide amidohydrolase, EC 3.5.1.4
   2-Phenylacetamide + H2O + H+ <-> PACT + NH3  (cytosol)
   Genes: lagg:B0E33_10030

3. Phenylacetate-Coa Ligase, EC 6.2.1.30
   ATP + CoA + PACT -> PPi + AMP + 2 H+ + Phenylacetyl-CoA  (cytosol)
   Genes: dba:Dbac_1405

4. Phenylacetyl-Coa:Oxygen Oxidoreductase (1,2-Epoxidizing), EC 1.14.13.149
   Phenylacetyl-CoA + NADPH + O2 + H+ -> 2-(1,2-Epoxy-1,2-dihydrophenyl)acetyl-CoA + H2O + NADP  (cytosol)
   Genes: far:ABE41_003835

5. 3-oxo-5,6-dehydrosuberyl-CoA thiolase, EC 2.3.1.16
   (5Z)-7-carboxy-3-oxohept-5-enoyl-CoA + CoA <-> 5-Carboxy-2-pentenoyl-CoA + Acetyl-CoA  (cytosol)
   Genes: aalg:AREALGSMS7_02917

6. 2-(1,2-Epoxy-1,2-Dihydrophenyl)Acetyl-Coa Isomerase, EC 5.3.3.18
   2-Oxepin-2(3H)-ylideneacetyl-CoA -> 2-(1,2-Epoxy-1,2-dihydrophenyl)acetyl-CoA  (cytosol)
   Genes: aalg:AREALGSMS7_02917

7. Caffeoyl-CoA O-methyltransferase, EC 2.1.1.104
   Caffeoyl-CoA + S-Adenosyl-L-methionine <-> Feruloyl-CoA + S-Adenosyl-homocysteine + H+  (cytosol)
   Genes: pje:CRM71_07800

Genes: mdv:C5Q96_00430, pfus:ADJ77_04310, pmz:HMPREF0659_A6793, far:ABE41_003835, lagg:B0E33_10030, dba:Dbac_1405, aalg:AREALGSMS7_02917, pje:CRM71_07800

Subsystem: Phenylalanine metabolism